SRR9206008.asm1 (Gibbons-Lab/2021_microbiome_course_data): Methylglyoxal Metabolism
Organism: an organism or community that the file does not name
8 reactions and 13 genes.
The model file names no subsystems; reactions are grouped by the subsystem or pathway that their identifiers have in BiGG, VMH, KEGG or MetaCyc, so a group may be only a fragment of its pathway.

- Aminoacetone + H2O + O2 => Hydrogen peroxide + Methylglyoxal + Ammonium in the cytosol. Aminoacetone:oxygen oxidoreductase(deaminating)(flavin-containing) (EC 1.4.3.21, 1.4.3.4, 1.4.3.6), no gene assigned.
- H+ + Methylglyoxal + Nicotinamide adenine dinucleotide phosphate - reduced => Acetol cytosol + Nicotinamide adenine dinucleotide phosphate in the cytosol. Aldose reductase (methylglyoxal) (EC 1.1.1.-), encoded by k141_11_55 or k141_1_6 or k141_33_154 or k141_40_16 or k141_40_21 or k141_73_198 or k141_73_218 or k141_73_220.
- H+ + Methylglyoxal + Nicotinamide adenine dinucleotide - reduced => D-Lactaldehyde + Nicotinamide adenine dinucleotide in the cytosol. D-Lactaldehyde:NAD+ 1-oxidoreductase (EC 1.1.1.78, 1.1.1.79), encoded by k141_33_154 or k141_73_218.
- H+ + D-Lactaldehyde + Nicotinamide adenine dinucleotide - reduced <=> (R)-Propane-1,2-diol + Nicotinamide adenine dinucleotide in the cytosol. Lacaldehyde reductase (R-propane-1,2-diol forming) (EC 1.1.1.77), encoded by k141_33_154 or k141_45_358 or k141_73_218.
- H+ + Methylglyoxal + Nicotinamide adenine dinucleotide phosphate - reduced => L-Lactaldehyde + Nicotinamide adenine dinucleotide phosphate in the cytosol. L-Lactaldehyde:NADP+ 1-oxidoreductase (EC 1.1.1.283, 1.2.1.49), encoded by k141_40_21.
- Reduced glutathione + Methylglyoxal => (R)-S-Lactoylglutathione in the cytosol. Lactoylglutathione lyase (EC 4.4.1.5), encoded by k141_29_59.
- H2O + (R)-S-Lactoylglutathione => Reduced glutathione + H+ + D-Lactate in the cytosol. Hydroxyacylglutathione hydrolase (EC 3.1.2.6), encoded by k141_40_22 or k141_73_299.
- Dihydroxyacetone phosphate => Methylglyoxal + Phosphate in the cytosol. Methylglyoxal synthase (EC 4.2.3.3), encoded by k141_53_365 (can also be spontaneous).